# Microbial metabolism in diverse environments - Methylocella tundrae (part 1 of 2)
KEGG pathway mtun01120
Organism: Methylocella tundrae (Prokaryotes > Bacteria > Alphaproteobacteria > Methylocella)
Derived from the reference map by orthology, which does not show that the pathway is active here.
Class: Pathway map

Catechol meta-cleavage, catechol => acetyl-CoA / 4-methylcatechol => propanoyl-CoA (module M00569, complete in this genome)
(1) Catechol <=> 2-Hydroxymuconate semialdehyde. Catechol + Oxygen <=> 2-Hydroxymuconate semialdehyde (R00816, EC 1.13.11.2). Catalysed by catechol 2,3-dioxygenase: MTUNDRAET4_3888, xylE (MTUNDRAET4_3897).
(2) 2-Hydroxymuconate semialdehyde <=> 2-Hydroxymuconate. 2-Hydroxymuconate semialdehyde + NAD+ + H2O <=> 2-Hydroxymuconate + NADH + H+ (R02762, EC 1.2.1.85). Catalysed by aminomuconate-semialdehyde/2-hydroxymuconate-6-semialdehyde dehydrogenase: dmpC (MTUNDRAET4_3895).
(3) 2-Hydroxymuconate <=> gamma-Oxalocrotonate (R03966, EC 5.3.2.6). Catalysed by 4-oxalocrotonate tautomerase: MTUNDRAET4_3487, MTUNDRAET4_3890.
(4) gamma-Oxalocrotonate <=> 2-Hydroxy-2,4-pentadienoate. gamma-Oxalocrotonate <=> 2-Hydroxy-2,4-pentadienoate + CO2 (R02602, EC 4.1.1.77). Catalysed by 2-oxo-3-hexenedioate decarboxylase: amnE (MTUNDRAET4_3891).
  Alternative to steps 2-4: 2-Hydroxymuconate semialdehyde <=> 2-Hydroxy-2,4-pentadienoate. 2-Hydroxy-2,4-pentadienoate + Formate <=> 2-Hydroxymuconate semialdehyde + H2O (R02604, EC 3.7.1.9). Catalysed by 2-hydroxymuconate-semialdehyde hydrolase: dmpD (MTUNDRAET4_3903).
(5) 2-Hydroxy-2,4-pentadienoate <=> 4-Hydroxy-2-oxopentanoate. 2-Hydroxy-2,4-pentadienoate + H2O <=> 4-Hydroxy-2-oxopentanoate (R02601, EC 4.2.1.80). Catalysed by 2-keto-4-pentenoate hydratase: mhpD (MTUNDRAET4_3894).
(6) 4-Hydroxy-2-oxopentanoate <=> Pyruvate + Acetaldehyde. Acetaldehyde + Pyruvate <=> 4-Hydroxy-2-oxopentanoate (R00750, EC 4.1.3.39). Catalysed by 4-hydroxy 2-oxovalerate aldolase: mhpE (MTUNDRAET4_3892).
(7) Acetaldehyde <=> Acetyl-CoA. Acetaldehyde + CoA + NAD+ <=> Acetyl-CoA + NADH + H+ (R00228, EC 1.2.1.10). Catalysed by acetaldehyde dehydrogenase: mhpF (MTUNDRAET4_3893).
(8) New starting compound: 4-Methylcatechol <=> 2-Hydroxy-5-methyl-cis,cis-muconic semialdehyde. 4-Methylcatechol + Oxygen <=> 2-Hydroxy-5-methyl-cis,cis-muconic semialdehyde (R05295, EC 1.13.11.2). Catalysed by catechol 2,3-dioxygenase: MTUNDRAET4_3888, xylE.
(9) 2-Hydroxy-5-methyl-cis,cis-muconic semialdehyde <=> 2-Hydroxy-5-methyl-cis,cis-muconate. 2-Hydroxy-5-methyl-cis,cis-muconic semialdehyde + NAD+ + H2O <=> 2-Hydroxy-5-methyl-cis,cis-muconate + NADH + H+ (R05353, EC 1.2.1.85). Catalysed by aminomuconate-semialdehyde/2-hydroxymuconate-6-semialdehyde dehydrogenase: dmpC.
(10) 2-Hydroxy-5-methyl-cis,cis-muconate <=> 2-Oxo-5-methyl-cis-muconate (R05389, EC 5.3.2.6). Catalysed by 4-oxalocrotonate tautomerase: MTUNDRAET4_3487, MTUNDRAET4_3890.
(11) 2-Oxo-5-methyl-cis-muconate <=> 2-Hydroxy-cis-hex-2,4-dienoate. 2-Oxo-5-methyl-cis-muconate <=> 2-Hydroxy-cis-hex-2,4-dienoate + CO2 (R05374, EC 4.1.1.77). Catalysed by 2-oxo-3-hexenedioate decarboxylase: amnE.
  Alternative to steps 9-11: 2-Hydroxy-5-methyl-cis,cis-muconic semialdehyde <=> 2-Hydroxy-cis-hex-2,4-dienoate. 2-Hydroxy-5-methyl-cis,cis-muconic semialdehyde + H2O <=> Formate + 2-Hydroxy-cis-hex-2,4-dienoate (R05865, EC 3.7.1.9). Catalysed by 2-hydroxymuconate-semialdehyde hydrolase: dmpD.
(12) 2-Hydroxy-cis-hex-2,4-dienoate <=> 4-Hydroxy-2-oxohexanoic acid. Reaction R05864. No gene is listed for this step.
(13) 4-Hydroxy-2-oxohexanoic acid <=> Pyruvate + Propanal. Reaction R05298. No gene is listed for this step.
(14) Propanal <=> Propanoyl-CoA. Reaction R09097. No gene is listed for this step.

Reductive pentose phosphate cycle (Calvin cycle) (module M00165, complete in this genome)
(1) CO2 + D-Ribulose 1,5-bisphosphate <=> 3-Phospho-D-glycerate. D-Ribulose 1,5-bisphosphate + CO2 + H2O <=> 2 3-Phospho-D-glycerate (R00024, EC 4.1.1.39). Catalysed by ribulose-bisphosphate carboxylase large chain: cbbL (MTUNDRAET4_0602); ribulose-bisphosphate carboxylase small chain: cbbS (MTUNDRAET4_0601).
(2) 3-Phospho-D-glycerate <=> 3-Phospho-D-glyceroyl phosphate. ATP + 3-Phospho-D-glycerate <=> ADP + 3-Phospho-D-glyceroyl phosphate (R01512, EC 2.7.2.3). Catalysed by phosphoglycerate kinase: pgk (MTUNDRAET4_3752).
(3) 3-Phospho-D-glyceroyl phosphate <=> D-Glyceraldehyde 3-phosphate. D-Glyceraldehyde 3-phosphate + Orthophosphate + NAD+ <=> 3-Phospho-D-glyceroyl phosphate + NADH + H+ (R01061, EC 1.2.1.12). Catalysed by glyceraldehyde 3-phosphate dehydrogenase (phosphorylating): epd (MTUNDRAET4_3753).
(4) D-Glyceraldehyde 3-phosphate <=> Glycerone phosphate (R01015, EC 5.3.1.1). Catalysed by triosephosphate isomerase (TIM): tpiA (MTUNDRAET4_1098), tpiA (MTUNDRAET4_4258).
(5) D-Glyceraldehyde 3-phosphate + Glycerone phosphate <=> D-Fructose 1,6-bisphosphate. D-Fructose 1,6-bisphosphate <=> Glycerone phosphate + D-Glyceraldehyde 3-phosphate (R01068, EC 4.1.2.13). Catalysed by fructose-bisphosphate aldolase, class II: cfxB (MTUNDRAET4_0603); fructose-bisphosphate aldolase, class I: MTUNDRAET4_4259.
(6) D-Fructose 1,6-bisphosphate <=> D-Fructose 6-phosphate. D-Fructose 1,6-bisphosphate + H2O <=> D-Fructose 6-phosphate + Orthophosphate (R00762, EC 3.1.3.11). Catalysed by fructose-1,6-bisphosphatase I: fbp (MTUNDRAET4_0607).
(7) D-Fructose 6-phosphate + D-Glyceraldehyde 3-phosphate <=> D-Erythrose 4-phosphate + D-Xylulose 5-phosphate (R01067, EC 2.2.1.1). Catalysed by transketolase: tktA (MTUNDRAET4_0604).
(8) D-Erythrose 4-phosphate + Glycerone phosphate <=> Sedoheptulose 1,7-bisphosphate. Sedoheptulose 1,7-bisphosphate <=> Glycerone phosphate + D-Erythrose 4-phosphate (R01829, EC 4.1.2.13). Catalysed by fructose-bisphosphate aldolase, class II: cfxB; fructose-bisphosphate aldolase, class I: MTUNDRAET4_4259.
(9) From the product of step 7: D-Erythrose 4-phosphate + D-Fructose 6-phosphate <=> Sedoheptulose 7-phosphate + D-Glyceraldehyde 3-phosphate. Sedoheptulose 7-phosphate + D-Glyceraldehyde 3-phosphate <=> D-Erythrose 4-phosphate + D-Fructose 6-phosphate (R08575, EC 2.2.1.2). Catalysed by transaldolase: talB (MTUNDRAET4_4130).
(10) From the product of step 8: Sedoheptulose 1,7-bisphosphate <=> Sedoheptulose 7-phosphate. Reaction R01845. No gene is listed for this step.
(11) Sedoheptulose 7-phosphate + D-Glyceraldehyde 3-phosphate <=> D-Ribose 5-phosphate + D-Xylulose 5-phosphate (R01641, EC 2.2.1.1). Catalysed by transketolase: tktA.
(12) D-Ribose 5-phosphate <=> D-Ribulose 5-phosphate (R01056, EC 5.3.1.6). Catalysed by ribose 5-phosphate isomerase A: rpiA (MTUNDRAET4_0172).
(13) From the product of step 11: D-Xylulose 5-phosphate <=> D-Ribulose 5-phosphate. D-Ribulose 5-phosphate <=> D-Xylulose 5-phosphate (R01529, EC 5.1.3.1). Catalysed by ribulose-phosphate 3-epimerase: rpe (MTUNDRAET4_0599).
(14) D-Ribulose 5-phosphate <=> D-Ribulose 1,5-bisphosphate. ATP + D-Ribulose 5-phosphate <=> ADP + D-Ribulose 1,5-bisphosphate (R01523, EC 2.7.1.19). Catalysed by phosphoribulokinase: prkB (MTUNDRAET4_0605).

Formaldehyde assimilation, serine pathway (module M00346, complete in this genome)
(1) Glycine <=> L-Serine. 5,10-Methylenetetrahydrofolate + Glycine + H2O <=> Tetrahydrofolate + L-Serine (R00945, EC 2.1.2.1). Catalysed by glycine hydroxymethyltransferase: glyA (MTUNDRAET4_2022).
(2) L-Serine <=> Hydroxypyruvate. L-Serine + Glyoxylate <=> Hydroxypyruvate + Glycine (R00588, EC 2.6.1.45). Catalysed by alanine-glyoxylate transaminase / serine-glyoxylate transaminase / serine-pyruvate transaminase: sgaA (MTUNDRAET4_3408).
(3) Hydroxypyruvate <=> D-Glycerate. D-Glycerate + NAD+ <=> Hydroxypyruvate + NADH + H+ (R01388, EC 1.1.1.26, 1.1.1.29). Catalysed by glyoxylate reductase: gyaR (MTUNDRAET4_2938); glycerate dehydrogenase: hprA (MTUNDRAET4_3409).
(4) D-Glycerate <=> 2-Phospho-D-glycerate. D-Glycerate + ATP <=> 2-Phospho-D-glycerate + ADP (R08572, EC 2.7.1.165). Catalysed by glycerate 2-kinase: ttuD (MTUNDRAET4_3407).
(5) 2-Phospho-D-glycerate <=> Phosphoenolpyruvate. 2-Phospho-D-glycerate <=> Phosphoenolpyruvate + H2O (R00658, EC 4.2.1.11). Catalysed by enolase 1/2/3: eno (MTUNDRAET4_0351.1), eno (MTUNDRAET4_1104).
(6) Phosphoenolpyruvate <=> Oxaloacetate. Orthophosphate + Oxaloacetate <=> H2O + Phosphoenolpyruvate + CO2 (R00345, EC 4.1.1.31). Catalysed by phosphoenolpyruvate carboxylase: ppc (MTUNDRAET4_3197), ppc (MTUNDRAET4_3403).
(7) Oxaloacetate <=> (S)-Malate. (S)-Malate + NAD+ <=> Oxaloacetate + NADH + H+ (R00342, EC 1.1.1.37). Catalysed by malate dehydrogenase: mdh (MTUNDRAET4_2952).
(8) (S)-Malate <=> L-Malyl-CoA. ATP + (S)-Malate + CoA <=> ADP + Orthophosphate + L-Malyl-CoA (R01256, EC 6.2.1.9). Catalysed by malate-CoA ligase subunit alpha: MTUNDRAET4_3404; malate-CoA ligase subunit beta: mtkA (MTUNDRAET4_3406).
(9) L-Malyl-CoA <=> Glyoxylate. L-Malyl-CoA <=> Acetyl-CoA + Glyoxylate (R00473, EC 4.1.3.24). Catalysed by malyl-CoA/(S)-citramalyl-CoA lyase: mcl (MTUNDRAET4_3402).
(10) Glyoxylate <=> Glycine. Reaction R00588 (sgaA), as in step 2 of module M00346.

Entner-Doudoroff pathway, glucose-6P => glyceraldehyde-3P + pyruvate (module M00008, complete in this genome)
(1) beta-D-Glucose 6-phosphate <=> D-Glucono-1,5-lactone 6-phosphate. beta-D-Glucose 6-phosphate + NADP+ <=> D-Glucono-1,5-lactone 6-phosphate + NADPH + H+ (R02736, EC 1.1.1.363, 1.1.1.49). Catalysed by glucose-6-phosphate 1-dehydrogenase: zwf (MTUNDRAET4_0692).
(2) D-Glucono-1,5-lactone 6-phosphate <=> 6-Phospho-D-gluconate. D-Glucono-1,5-lactone 6-phosphate + H2O <=> 6-Phospho-D-gluconate (R02035, EC 3.1.1.31). Catalysed by 6-phosphogluconolactonase: pgl (MTUNDRAET4_3742).
(3) 6-Phospho-D-gluconate <=> 2-Dehydro-3-deoxy-6-phospho-D-gluconate. 6-Phospho-D-gluconate <=> 2-Dehydro-3-deoxy-6-phospho-D-gluconate + H2O (R02036, EC 4.2.1.12). Catalysed by phosphogluconate dehydratase: edd (MTUNDRAET4_0693).
(4) 2-Dehydro-3-deoxy-6-phospho-D-gluconate <=> D-Glyceraldehyde 3-phosphate + Pyruvate (R05605, EC 4.1.2.14). Catalysed by 2-dehydro-3-deoxyphosphogluconate aldolase / (4S)-4-hydroxy-2-oxoglutarate aldolase: eda (MTUNDRAET4_0694).

Assimilatory sulfate reduction, sulfate => H2S (module M00176, complete in this genome)
(1) Sulfate <=> Adenylyl sulfate. ATP + Sulfate <=> Diphosphate + Adenylyl sulfate (R00529, EC 2.7.7.4). Catalysed by bifunctional enzyme CysN/CysC: nodQ (MTUNDRAET4_2399); sulfate adenylyltransferase subunit 2: cysD (MTUNDRAET4_2398).
(2) Adenylyl sulfate <=> 3'-Phosphoadenylyl sulfate. ATP + Adenylyl sulfate <=> ADP + 3'-Phosphoadenylyl sulfate (R00509, EC 2.7.1.25). Catalysed by bifunctional enzyme CysN/CysC: nodQ.
(3) 3'-Phosphoadenylyl sulfate <=> Sulfite. Thioredoxin + 3'-Phosphoadenylyl sulfate <=> Thioredoxin disulfide + Sulfite + Adenosine 3',5'-bisphosphate (R02021, EC 1.8.4.8). Catalysed by phosphoadenosine phosphosulfate reductase: cysH (MTUNDRAET4_0746).
(4) Sulfite <=> Hydrogen sulfide. Hydrogen sulfide + 3 NADP+ + 3 H2O <=> Sulfite + 3 NADPH + 3 H+ (R00858, EC 1.8.1.2). Catalysed by sulfite reductase (NADPH) flavoprotein alpha-component: MTUNDRAET4_0241.2, cysJ (MTUNDRAET4_2762); sulfite reductase (NADPH) hemoprotein beta-component: cysI (MTUNDRAET4_2761).

Phosphate acetyltransferase-acetate kinase pathway, acetyl-CoA => acetate (module M00579, complete in this genome)
(1) Acetyl-CoA <=> Acetyl phosphate. Acetyl-CoA + Orthophosphate <=> CoA + Acetyl phosphate (R00230, EC 2.3.1.8). Catalysed by phosphate acetyltransferase: MTUNDRAET4_3195.
(2) Acetyl phosphate <=> Acetate. ATP + Acetate <=> ADP + Acetyl phosphate (R00315, EC 2.7.2.1). Catalysed by acetate kinase: ackA (MTUNDRAET4_2344).

Methane oxidation, methanotroph, methane => formaldehyde (module M00174, complete in this genome)
(1) Methane <=> Methanol. Methane + Oxygen + NADH + H+ <=> Methanol + NAD+ + H2O (R01142, EC 1.14.13.25). Catalysed by methane monooxygenase component A alpha chain: mmoX (MTUNDRAET4_1703); methane monooxygenase component A beta chain: mmoY (MTUNDRAET4_1702); methane monooxygenase component A gamma chain: mmoZ (MTUNDRAET4_1700); methane monooxygenase regulatory protein B: mmoB (MTUNDRAET4_1701); methane monooxygenase component C: mmoC (MTUNDRAET4_1698); methane monooxygenase component D: mmoD (MTUNDRAET4_1699).
(2) Methanol <=> Formaldehyde. Methanol + 2 Ferricytochrome cL <=> Formaldehyde + 2 Ferrocytochrome cL + 2 H+ (R01146, EC 1.1.2.10, 1.1.2.7). Catalysed by methanol dehydrogenase (cytochrome c) subunit 1: mxaF (MTUNDRAET4_1612); methanol dehydrogenase (cytochrome c) subunit 2: mxaI (MTUNDRAET4_1609); lanthanide-dependent methanol dehydrogenase: xoxF3 (MTUNDRAET4_0121.1), xoxF1 (MTUNDRAET4_1637), xoxF5 (MTUNDRAET4_3562), xoxF5-2 (MTUNDRAET4_3771).

CAM (Crassulacean acid metabolism), light (module M00169, complete in this genome)
(1) (S)-Malate <=> Pyruvate + CO2. (S)-Malate + NADP+ <=> Pyruvate + CO2 + NADPH + H+ (R00216, EC 1.1.1.40). Catalysed by malate dehydrogenase (oxaloacetate-decarboxylating)(NADP+): maeB (MTUNDRAET4_0091).
(2) Pyruvate <=> Phosphoenolpyruvate. ATP + Pyruvate + Orthophosphate <=> AMP + Phosphoenolpyruvate + Diphosphate (R00206, EC 2.7.9.1). Catalysed by pyruvate, orthophosphate dikinase: MTUNDRAET4_0204.1, ppdK (MTUNDRAET4_1160), ppdK (MTUNDRAET4_3172).

Reductive citrate cycle (Arnon-Buchanan cycle) (module M00173, partly present)
(1) Acetyl-CoA <=> Pyruvate. 2 Reduced ferredoxin + Acetyl-CoA + CO2 + 2 H+ <=> 2 Oxidized ferredoxin + Pyruvate + CoA (R01196, EC 1.2.7.1). Catalysed by pyruvate-ferredoxin/flavodoxin oxidoreductase: ydbK (MTUNDRAET4_4087). Alternatively: Pyruvate + CoA + Oxidized flavodoxin <=> Acetyl-CoA + CO2 + Reduced flavodoxin (R10866, EC 1.2.8.1). Catalysed by pyruvate-ferredoxin/flavodoxin oxidoreductase: ydbK.
(2) Pyruvate <=> Phosphoenolpyruvate. ATP + Pyruvate + H2O <=> AMP + Phosphoenolpyruvate + Orthophosphate (R00199, EC 2.7.9.2). Catalysed by pyruvate, water dikinase: MTUNDRAET4_3096, ppsA (MTUNDRAET4_4253). Alternatively: Reaction R00206 (MTUNDRAET4_0204.1, ppdK), as in step 2 of module M00169.
(3) Phosphoenolpyruvate <=> Oxaloacetate. Reaction R00345 (ppc), as in step 6 of module M00346.
  Alternative to steps 2-3: Pyruvate <=> Oxaloacetate. ATP + Pyruvate + HCO3- <=> ADP + Orthophosphate + Oxaloacetate (R00344, EC 6.4.1.1). Catalysed by pyruvate carboxylase: pyc (MTUNDRAET4_3987).
(4) Oxaloacetate <=> (S)-Malate. Reaction R00342 (mdh), as in step 7 of module M00346.
(5) (S)-Malate <=> Fumarate. (S)-Malate <=> Fumarate + H2O (R01082, EC 4.2.1.2). Catalysed by fumarate hydratase, class II: fumC (MTUNDRAET4_0163.1).
(6) Fumarate <=> Succinate. Quinone + Succinate <=> Hydroquinone + Fumarate (R02164, EC 1.3.5.1). Catalysed by succinate dehydrogenase flavoprotein subunit: sdhA (MTUNDRAET4_1716); succinate dehydrogenase iron-sulfur subunit: sdhB (MTUNDRAET4_1717); succinate dehydrogenase cytochrome b subunit: sdhC (MTUNDRAET4_1714); succinate dehydrogenase membrane anchor subunit: sdhD (MTUNDRAET4_1715).
(7) Succinate <=> Succinyl-CoA. ATP + Succinate + CoA <=> ADP + Orthophosphate + Succinyl-CoA (R00405, EC 6.2.1.5). Catalysed by succinyl-CoA synthetase alpha subunit: sucD (MTUNDRAET4_2954); succinyl-CoA synthetase beta subunit: sucC (MTUNDRAET4_2953).
(8) Succinyl-CoA <=> 2-Oxoglutarate. Reaction R01197. No gene is listed for this step.
(9) 2-Oxoglutarate <=> Isocitrate. Isocitrate + NADP+ <=> 2-Oxoglutarate + CO2 + NADPH + H+ (R00267, EC 1.1.1.42). Catalysed by isocitrate dehydrogenase: icd (MTUNDRAET4_1768).
(10) Isocitrate <=> cis-Aconitate. Isocitrate <=> cis-Aconitate + H2O (R01900, EC 4.2.1.3). Catalysed by aconitate hydratase: acnA (MTUNDRAET4_1790).
(11) cis-Aconitate <=> Citrate. Citrate <=> cis-Aconitate + H2O (R01325, EC 4.2.1.3). Catalysed by aconitate hydratase: acnA.
(12) Citrate <=> (3S)-Citryl-CoA. Reaction R01322. No gene is listed for this step.
(13) (3S)-Citryl-CoA <=> Oxaloacetate + Acetyl-CoA. Reaction R00354. No gene is listed for this step.

Pentose phosphate pathway (Pentose phosphate cycle) (module M00004, partly present)
(1) beta-D-Glucose 6-phosphate <=> D-Glucono-1,5-lactone 6-phosphate. Reaction R02736 (zwf), as in step 1 of module M00008. Alternatively: beta-D-Glucose 6-phosphate + NAD+ <=> D-Glucono-1,5-lactone 6-phosphate + NADH + H+ (R10907, EC 1.1.1.363). Catalysed by glucose-6-phosphate 1-dehydrogenase: zwf.
(2) D-Glucono-1,5-lactone 6-phosphate <=> 6-Phospho-D-gluconate. Reaction R02035 (pgl), as in step 2 of module M00008.
(3) 6-Phospho-D-gluconate <=> D-Ribulose 5-phosphate. Reaction R01528 or R10221. No gene is listed for this step.
(4) D-Ribulose 5-phosphate <=> D-Xylulose 5-phosphate. Reaction R01529 (rpe), as in step 13 of module M00165.
(5) From the product of step 3: D-Ribulose 5-phosphate <=> D-Ribose 5-phosphate. Reaction R01056 (rpiA), as in step 12 of module M00165.
(6) D-Ribose 5-phosphate + D-Xylulose 5-phosphate <=> Sedoheptulose 7-phosphate + D-Glyceraldehyde 3-phosphate. Reaction R01641 (tktA), as in step 11 of module M00165.
(7) Sedoheptulose 7-phosphate + D-Glyceraldehyde 3-phosphate <=> D-Erythrose 4-phosphate + D-Fructose 6-phosphate. Reaction R08575 (talB), as in step 9 of module M00165.
(8) D-Erythrose 4-phosphate + D-Xylulose 5-phosphate <=> D-Fructose 6-phosphate + D-Glyceraldehyde 3-phosphate. Reaction R01067 (tktA), as in step 7 of module M00165.
(9) D-Fructose 6-phosphate <=> alpha-D-Glucose 6-phosphate. alpha-D-Glucose 6-phosphate <=> D-Fructose 6-phosphate (R13199, EC 5.3.1.9). Catalysed by glucose-6-phosphate isomerase: pgi (MTUNDRAET4_3167).
(10) alpha-D-Glucose 6-phosphate <=> beta-D-Glucose 6-phosphate (R02739, EC 5.3.1.9). Catalysed by glucose-6-phosphate isomerase: pgi.

Ethylmalonyl pathway (module M00373, partly present)
(1) Acetyl-CoA <=> Acetoacetyl-CoA. 2 Acetyl-CoA <=> CoA + Acetoacetyl-CoA (R00238, EC 2.3.1.16, 2.3.1.9). Catalysed by acetyl-CoA C-acetyltransferase: thlA (MTUNDRAET4_0067.1), atoB (MTUNDRAET4_3824); acetyl-CoA acyltransferase: MTUNDRAET4_0187.1.
(2) Acetoacetyl-CoA <=> (R)-3-Hydroxybutanoyl-CoA. (R)-3-Hydroxybutanoyl-CoA + NADP+ <=> Acetoacetyl-CoA + NADPH + H+ (R01977, EC 1.1.1.36). Catalysed by acetoacetyl-CoA reductase: phaB (MTUNDRAET4_3825).
(3) (R)-3-Hydroxybutanoyl-CoA <=> Crotonoyl-CoA. Reaction R03027. No gene is listed for this step.
(4) Crotonoyl-CoA <=> (2S)-Ethylmalonyl-CoA. Reaction R09291. No gene is listed for this step.
(5) (2S)-Ethylmalonyl-CoA <=> (2R)-Ethylmalonyl-CoA (R09979, EC 5.1.99.1). Catalysed by methylmalonyl-CoA/ethylmalonyl-CoA epimerase: MTUNDRAET4_0011.1.
(6) (2R)-Ethylmalonyl-CoA <=> (2S)-Methylsuccinyl-CoA. Reaction R09292. No gene is listed for this step.
(7) (2S)-Methylsuccinyl-CoA <=> 2-Methylfumaryl-CoA. Reaction R09293. No gene is listed for this step.
(8) 2-Methylfumaryl-CoA <=> L-erythro-3-Methylmalyl-CoA. Reaction R05076. No gene is listed for this step.
(9) L-erythro-3-Methylmalyl-CoA <=> Propanoyl-CoA + Glyoxylate. Propanoyl-CoA + Glyoxylate <=> L-erythro-3-Methylmalyl-CoA (R00934, EC 4.1.3.24). Catalysed by malyl-CoA/(S)-citramalyl-CoA lyase: mcl.
(10) Glyoxylate <=> L-Malyl-CoA. Reaction R00473 (mcl), as in step 9 of module M00346.
(11) L-Malyl-CoA <=> (S)-Malate. Reaction R10612. No gene is listed for this step.
(12) From the product of step 9: Propanoyl-CoA <=> (S)-Methylmalonyl-CoA. ATP + Propanoyl-CoA + HCO3- <=> ADP + Orthophosphate + (S)-Methylmalonyl-CoA (R01859, EC 6.4.1.3). Catalysed by propionyl-CoA carboxylase alpha subunit: MTUNDRAET4_0006.1; propionyl-CoA carboxylase beta subunit: pccB (MTUNDRAET4_0005.1).
(13) (S)-Methylmalonyl-CoA <=> (R)-Methylmalonyl-CoA. (R)-Methylmalonyl-CoA <=> (S)-Methylmalonyl-CoA (R02765, EC 5.1.99.1). Catalysed by methylmalonyl-CoA/ethylmalonyl-CoA epimerase: MTUNDRAET4_0011.1.
(14) (R)-Methylmalonyl-CoA <=> Succinyl-CoA (R00833, EC 5.4.99.2). Catalysed by methylmalonyl-CoA mutase: MTUNDRAET4_0007.1, MTUNDRAET4_0009.1, MTUNDRAET4_0010.1.

Denitrification, nitrate => nitrogen (module M00529, partly present)
(1) Nitrate <=> Nitrite. Nitrite + Acceptor + H2O <=> Nitrate + Reduced acceptor (R00798, EC 1.7.99.-). Catalysed by nitrate reductase / nitrite oxidoreductase, alpha subunit: narG (MTUNDRAET4_2922); nitrate reductase / nitrite oxidoreductase, beta subunit: narY (MTUNDRAET4_2921); assimilatory nitrate reductase catalytic subunit: nasA (MTUNDRAET4_0338.1); nitrate reductase gamma subunit: narV (MTUNDRAET4_2919).
(2) Nitrite <=> Nitric oxide. Reaction R00783 or R00785. No gene is listed for this step.
(3) Nitric oxide <=> Nitrous oxide. 2 Nitric oxide + 2 Ferrocytochrome c + 2 H+ <=> Nitrous oxide + 2 Ferricytochrome c + H2O (R00294, EC 1.7.2.5). Catalysed by nitric oxide reductase subunit B: norB (MTUNDRAET4_0287.1).
(4) Nitrous oxide <=> Nitrogen. Nitrogen + 2 Ferricytochrome c + H2O <=> Nitrous oxide + 2 Ferrocytochrome c + 2 H+ (R02804, EC 1.7.2.4). Catalysed by nitrous-oxide reductase: nosZ (MTUNDRAET4_4075).

Assimilatory nitrate reduction, nitrate => ammonia (module M00531, partly present)
(1) Nitrate <=> Nitrite. Reaction R00798 (narG, narY, nasA, narV), as in step 1 of module M00529.
(2) Nitrite <=> Ammonia. Ammonia + 3 NAD+ + 2 H2O <=> Nitrite + 3 NADH + 3 H+ (R00787, EC 1.7.1.4). Catalysed by nitrite reductase [NAD(P)H] small subunit: nirD (MTUNDRAET4_0337.1). Alternatively: Ammonia + 3 NADP+ + 2 H2O <=> Nitrite + 3 NADPH + 3 H+ (R00789, EC 1.7.1.4). Catalysed by nitrite reductase [NAD(P)H] small subunit: nirD.

Further reactions
  Acetyl-CoA <=> Malonyl-CoA. ATP + Acetyl-CoA + HCO3- <=> ADP + Orthophosphate + Malonyl-CoA (R00742, EC 6.4.1.2). Catalysed by acetyl-CoA carboxylase, biotin carboxylase subunit: accC (MTUNDRAET4_4211); acetyl-CoA carboxylase carboxyl transferase subunit alpha: accA (MTUNDRAET4_0221); acetyl-CoA carboxylase carboxyl transferase subunit beta: accD (MTUNDRAET4_2147); acetyl-CoA carboxylase biotin carboxyl carrier protein: accB (MTUNDRAET4_4212).
  3-Hydroxypropionyl-CoA <=> Propenoyl-CoA. 3-Hydroxypropionyl-CoA <=> Propenoyl-CoA + H2O (R03045, EC 4.2.1.17). Catalysed by 3-hydroxyacyl-CoA dehydrogenase / enoyl-CoA hydratase / 3-hydroxybutyryl-CoA epimerase / enoyl-CoA isomerase: fadB (MTUNDRAET4_2142).
  Propenoyl-CoA <=> Propanoyl-CoA. Propanoyl-CoA + NADP+ <=> Propenoyl-CoA + NADPH + H+ (R00919, EC 1.3.1.-). Catalysed by acrylyl-CoA reductase (NADPH): yhdH (MTUNDRAET4_3202).
  (3S)-Citramalyl-CoA <=> Acetyl-CoA + Pyruvate (R00237, EC 4.1.3.25). Catalysed by malyl-CoA/(S)-citramalyl-CoA lyase: mcl.
  Crotonoyl-CoA <=> (S)-3-Hydroxybutanoyl-CoA. (S)-3-Hydroxybutanoyl-CoA <=> Crotonoyl-CoA + H2O (R03026, EC 4.2.1.17). Catalysed by 3-hydroxyacyl-CoA dehydrogenase / enoyl-CoA hydratase / 3-hydroxybutyryl-CoA epimerase / enoyl-CoA isomerase: fadB.
  (S)-3-Hydroxybutanoyl-CoA <=> Acetoacetyl-CoA. (S)-3-Hydroxybutanoyl-CoA + NAD+ <=> Acetoacetyl-CoA + NADH + H+ (R01975, EC 1.1.1.35). Catalysed by 3-hydroxyacyl-CoA dehydrogenase / enoyl-CoA hydratase / 3-hydroxybutyryl-CoA epimerase / enoyl-CoA isomerase: fadB.
  Oxaloacetate + Acetyl-CoA <=> Citrate. Citrate + CoA <=> Acetyl-CoA + H2O + Oxaloacetate (R00351, EC 2.3.3.1). Catalysed by citrate synthase: gltA (MTUNDRAET4_3453).
  Isocitrate <=> Oxalosuccinate. Isocitrate + NADP+ <=> Oxalosuccinate + NADPH + H+ (R01899, EC 1.1.1.42). Catalysed by isocitrate dehydrogenase: icd.
  Oxalosuccinate <=> 2-Oxoglutarate. Oxalosuccinate <=> 2-Oxoglutarate + CO2 (R00268, EC 1.1.1.42). Catalysed by isocitrate dehydrogenase: icd.
  2-Oxoglutarate <=> L-Glutamate. L-Glutamate + NADP+ + H2O <=> 2-Oxoglutarate + Ammonia + NADPH + H+ (R00248, EC 1.4.1.13). Catalysed by glutamate synthase (NADPH) large chain: gltB (MTUNDRAET4_4228); glutamate synthase (NADPH) small chain: gltD (MTUNDRAET4_4227).
  (S)-2-Hydroxyglutarate <=> 2-Oxoglutarate. (S)-2-Hydroxyglutarate + Quinone <=> 2-Oxoglutarate + Hydroquinone (R12217, EC 1.1.5.13). Catalysed by (S)-2-hydroxyglutarate dehydrogenase: lhgO (MTUNDRAET4_1454).
  trans-Cinnamate <=> cis-3-(3-Carboxyethenyl)-3,5-cyclohexadiene-1,2-diol. trans-Cinnamate + Oxygen + NADH + H+ <=> cis-3-(3-Carboxyethenyl)-3,5-cyclohexadiene-1,2-diol + NAD+ (R06783, EC 1.14.12.19). Catalysed by 3-phenylpropionate/trans-cinnamate dioxygenase ferredoxin reductase component: camA (MTUNDRAET4_0896).
  5-Carboxy-2-pentenoyl-CoA <=> (3S)-3-Hydroxyadipyl-CoA. 5-Carboxy-2-pentenoyl-CoA + H2O <=> (3S)-3-Hydroxyadipyl-CoA (R06942, EC 4.2.1.17). Catalysed by 3-hydroxyacyl-CoA dehydrogenase / enoyl-CoA hydratase / 3-hydroxybutyryl-CoA epimerase / enoyl-CoA isomerase: fadB.
  (3S)-3-Hydroxyadipyl-CoA <=> 3-Oxoadipyl-CoA. (3S)-3-Hydroxyadipyl-CoA + NAD+ <=> 3-Oxoadipyl-CoA + NADH + H+ (R06941, EC 1.1.1.157, 1.1.1.35). Catalysed by 3-hydroxybutyryl-CoA dehydrogenase: hbdA (MTUNDRAET4_0818); 3-hydroxyacyl-CoA dehydrogenase / enoyl-CoA hydratase / 3-hydroxybutyryl-CoA epimerase / enoyl-CoA isomerase: fadB.
  3-Oxoadipyl-CoA <=> Succinyl-CoA. Succinyl-CoA + Acetyl-CoA <=> CoA + 3-Oxoadipyl-CoA (R00829, EC 2.3.1.16, 2.3.1.174). Catalysed by acetyl-CoA acyltransferase: MTUNDRAET4_0187.1; 3-oxoadipyl-CoA thiolase: paaE (MTUNDRAET4_0252.1).
  CO2 <=> Formylmethanofuran. Formylmethanofuran + 2 Oxidized ferredoxin + H2O <=> Methanofuran + 2 Reduced ferredoxin + CO2 + 2 H+ (R03015, EC 1.2.7.12). Catalysed by formylmethanofuran dehydrogenase subunit A: fhcA (MTUNDRAET4_2738); formylmethanofuran dehydrogenase subunit B: MTUNDRAET4_2737; formylmethanofuran dehydrogenase subunit C: fhcC (MTUNDRAET4_2740).
  Formylmethanofuran <=> 5-Formyl-5,6,7,8-tetrahydromethanopterin. Formylmethanofuran + 5,6,7,8-Tetrahydromethanopterin <=> Methanofuran + 5-Formyl-5,6,7,8-tetrahydromethanopterin (R03390, EC 2.3.1.101). Catalysed by formylmethanofuran--tetrahydromethanopterin N-formyltransferase: ffsA (MTUNDRAET4_2739).
  5-Formyl-5,6,7,8-tetrahydromethanopterin <=> 5,10-Methenyltetrahydromethanopterin. 5,10-Methenyltetrahydromethanopterin + H2O <=> 5-Formyl-5,6,7,8-tetrahydromethanopterin + H+ (R03464, EC 3.5.4.27). Catalysed by methenyltetrahydromethanopterin cyclohydrolase: mch (MTUNDRAET4_2723).
  Acetate <=> Acetyl-CoA. ATP + Acetate + CoA <=> AMP + Diphosphate + Acetyl-CoA (R00235, EC 6.2.1.1). Catalysed by acetyl-CoA synthetase: acs (MTUNDRAET4_0569), acsA (MTUNDRAET4_4240).
  Formate + Tetrahydrofolate <=> 10-Formyltetrahydrofolate. Tetrahydrofolate + Formate + ATP <=> ADP + Orthophosphate + 10-Formyltetrahydrofolate (R00943, EC 6.3.4.3). Catalysed by formate--tetrahydrofolate ligase: fhs (MTUNDRAET4_3410).
  10-Formyltetrahydrofolate <=> 5,10-Methenyltetrahydrofolate. 5,10-Methenyltetrahydrofolate + H2O <=> 10-Formyltetrahydrofolate + H+ (R01655, EC 3.5.4.9). Catalysed by methylenetetrahydrofolate dehydrogenase (NADP+) / methenyltetrahydrofolate cyclohydrolase: folD (MTUNDRAET4_3145).
  5,10-Methenyltetrahydrofolate <=> 5,10-Methylenetetrahydrofolate. 5,10-Methylenetetrahydrofolate + NADP+ <=> 5,10-Methenyltetrahydrofolate + NADPH (R01220, EC 1.5.1.5). Catalysed by methylenetetrahydrofolate dehydrogenase (NADP+) / methenyltetrahydrofolate cyclohydrolase: folD.
  5,10-Methylenetetrahydrofolate <=> 5-Methyltetrahydrofolate. 5-Methyltetrahydrofolate + NAD+ <=> 5,10-Methylenetetrahydrofolate + NADH + H+ (R07168, EC 1.5.1.54). Catalysed by methylenetetrahydrofolate reductase (NADH): MTUNDRAET4_0247.1.
  (2R)-3-Sulfolactate <=> 3-Sulfopyruvate. (2R)-3-Sulfolactate + NAD+ <=> 3-Sulfopyruvate + NADH + H+ (R07136, EC 1.1.1.37). Catalysed by malate dehydrogenase: mdh.
  L-Aspartate <=> 4-Phospho-L-aspartate. ATP + L-Aspartate <=> ADP + 4-Phospho-L-aspartate (R00480, EC 2.7.2.4). Catalysed by aspartate kinase: lysC (MTUNDRAET4_3588).
  4-Phospho-L-aspartate <=> L-Aspartate 4-semialdehyde. L-Aspartate 4-semialdehyde + Orthophosphate + NADP+ <=> 4-Phospho-L-aspartate + NADPH + H+ (R02291, EC 1.2.1.11). Catalysed by aspartate-semialdehyde dehydrogenase: asd (MTUNDRAET4_1785).
  D-Fructose 6-phosphate <=> D-Fructose 1,6-bisphosphate. ATP + D-Fructose 6-phosphate <=> ADP + D-Fructose 1,6-bisphosphate (R00756, EC 2.7.1.11). Catalysed by 6-phosphofructokinase 2: pfkB (MTUNDRAET4_4260).
  Oxaloacetate <=> Phosphoenolpyruvate. ATP + Oxaloacetate <=> ADP + Phosphoenolpyruvate + CO2 (R00341, EC 4.1.1.49). Catalysed by phosphoenolpyruvate carboxykinase (ATP): pckA (MTUNDRAET4_2121).
  2-Oxo-2,3-dihydrofuran-5-acetate <=> 3-Oxoadipate. 2-Oxo-2,3-dihydrofuran-5-acetate + H2O <=> 3-Oxoadipate (R02991, EC 3.1.1.24). Catalysed by 3-oxoadipate enol-lactonase: MTUNDRAET4_0258.1, MTUNDRAET4_1999.
  4,5-Dihydroxyphthalate <=> 3,4-Dihydroxybenzoate. 4,5-Dihydroxyphthalate <=> 3,4-Dihydroxybenzoate + CO2 (R01635, EC 4.1.1.55). Catalysed by 4,5-dihydroxyphthalate decarboxylase: phtD (MTUNDRAET4_0231.1).
  Benzene <=> Phenol. Benzene + Oxygen + NADH + H+ <=> Phenol + NAD+ + H2O (R10042, EC 1.14.13.244). Catalysed by phenol/toluene 2-monooxygenase (NADH) P3/A3: MTUNDRAET4_3883; phenol/toluene 2-monooxygenase (NADH) P1/A1: dmpL (MTUNDRAET4_3881); phenol/toluene 2-monooxygenase (NADH) P2/A2: dmpM (MTUNDRAET4_3882); phenol/toluene 2-monooxygenase (NADH) P4/A4: MTUNDRAET4_3885; phenol/toluene 2-monooxygenase (NADH) P5/A5: dmpP (MTUNDRAET4_3886).
  Phenol <=> Catechol. Phenol + Oxygen + NADH + H+ <=> Catechol + NAD+ + H2O (R10043, EC 1.14.13.244). Catalysed by phenol/toluene 2-monooxygenase (NADH) P3/A3: MTUNDRAET4_3883; phenol/toluene 2-monooxygenase (NADH) P1/A1: dmpL; phenol/toluene 2-monooxygenase (NADH) P2/A2: dmpM; phenol/toluene 2-monooxygenase (NADH) P4/A4: MTUNDRAET4_3885; phenol/toluene 2-monooxygenase (NADH) P5/A5: dmpP.
  Nitrate <=> Nitrite. Nitrate + Hydroquinone <=> Nitrite + Quinone + H2O (R09497, EC 1.7.5.1). Catalysed by nitrate reductase / nitrite oxidoreductase, alpha subunit: narG; nitrate reductase / nitrite oxidoreductase, beta subunit: narY; nitrate reductase gamma subunit: narV.
  Thiosulfate <=> Tetrathionate. 2 Thiosulfate + 2 Ferricytochrome c <=> Tetrathionate + 2 Ferrocytochrome c (R00029, EC 1.8.2.2). Catalysed by thiosulfate dehydrogenase: MTUNDRAET4_0730.
  (Z)-But-2-ene-1,2,3-tricarboxylate <=> (2S,3R)-3-Hydroxybutane-1,2,3-tricarboxylate. (2S,3R)-3-Hydroxybutane-1,2,3-tricarboxylate <=> (Z)-But-2-ene-1,2,3-tricarboxylate + H2O (R04425, EC 4.2.1.99). Catalysed by aconitate hydratase A / 2-methylisocitrate dehydratase: acnA.
  Acetaldehyde <=> Acetate. Acetaldehyde + NADP+ + H2O <=> Acetate + NADPH + H+ (R00711, EC 1.2.1.-). Catalysed by aldehyde dehydrogenase: acoD (MTUNDRAET4_2664).
  Acetylene <=> Ethylene. Acetylene + Reduced ferredoxin + 2 H+ + ATP + H2O <=> Ethylene + Oxidized ferredoxin + ADP + Orthophosphate (R05496, EC 1.18.6.1). Catalysed by nitrogenase molybdenum-iron protein alpha chain: nifD (MTUNDRAET4_2324); nitrogenase iron protein NifH: nifH (MTUNDRAET4_2323); nitrogenase molybdenum-iron protein beta chain: nifK (MTUNDRAET4_2325).
  Glycolate <=> Glyoxylate. Glycolate + Oxygen <=> Glyoxylate + Hydrogen peroxide (R00475, EC 1.1.3.15). Catalysed by glycolate dehydrogenase FAD-linked subunit: glcD (MTUNDRAET4_3432); glycolate dehydrogenase FAD-binding subunit: MTUNDRAET4_3023; glycolate dehydrogenase iron-sulfur subunit: glcF (MTUNDRAET4_3025).
  Glycolate <=> Glyoxylate. Glycolate + Acceptor <=> Glyoxylate + Reduced acceptor (R00476, EC 1.1.99.14). Catalysed by glycolate dehydrogenase FAD-linked subunit: glcD; glycolate dehydrogenase FAD-binding subunit: MTUNDRAET4_3023; glycolate dehydrogenase iron-sulfur subunit: glcF.
  Glycolate <=> Glyoxylate. Glycolate + NAD+ <=> Glyoxylate + NADH + H+ (R00717, EC 1.1.1.26, 1.1.1.29). Catalysed by glyoxylate reductase: gyaR; glycerate dehydrogenase: hprA.
  Succinate <=> Succinyl-CoA. Succinyl-CoA + Acetate <=> Acetyl-CoA + Succinate (R10343, EC 2.8.3.18). Catalysed by succinyl-CoA:acetate CoA-transferase: MTUNDRAET4_3175.
  (S)-Malate <=> Glyoxylate. (S)-Malate + CoA <=> Acetyl-CoA + H2O + Glyoxylate (R00472, EC 2.3.3.9). Catalysed by malate synthase: glcB (MTUNDRAET4_4028).
  Pyruvate <=> Phosphoenolpyruvate. ATP + Pyruvate <=> ADP + Phosphoenolpyruvate (R00200, EC 2.7.1.40). Catalysed by pyruvate kinase: pyk (MTUNDRAET4_2247).
